One subsystem of SRR9275369.asm1 (Gibbons-Lab/2021_microbiome_course_data), a genome-scale metabolic model of an organism or community that the file does not name: 29 reactions and 19 genes.
The model file names no subsystems; reactions are grouped by the subsystem or pathway that their identifiers have in BiGG, VMH, KEGG or MetaCyc, so a group may be only a fragment of its pathway.

1. 4-aminobutyrate transaminase, EC 2.6.1.19
   4-Aminobutanoate + 2-Oxoglutarate -> L-Glutamate + Succinic semialdehyde  (cytosol)
   Genes: k141_48_148

2. N-acetylglutamate synthase, EC 2.3.1.1
   Acetyl-CoA + L-Glutamate -> N-Acetyl-L-glutamate + CoA + H+  (cytosol)
   Genes: k141_48_149 or k141_48_150

3. Acetylglutamate kinase, EC 2.7.2.8
   N-Acetyl-L-glutamate + ATP -> N-Acetyl-L-glutamyl 5-phosphate + ADP  (cytosol)
   Genes: k141_48_149

4. N-acetyl-g-glutamyl-phosphate reductase, EC 1.2.1.38
   N-Acetyl-L-glutamate 5-semialdehyde + NADP+ + Phosphate <-> N-Acetyl-L-glutamyl 5-phosphate + H+ + NADPH  (cytosol)
   Genes: k141_48_151

5. Acetylornithine transaminase, EC 2.6.1.11
   N2-Acetyl-L-ornithine + 2-Oxoglutarate <-> N-Acetyl-L-glutamate 5-semialdehyde + L-Glutamate  (cytosol)
   Genes: k141_48_148

6. Glutamate 5-kinase, EC 2.7.2.11
   ATP + L-Glutamate -> ADP + L-Glutamate 5-phosphate  (cytosol)
   Genes: k141_42_13 or k141_48_115

7. Glutamate-5-semialdehyde dehydrogenase, EC 1.2.1.41
   L-Glutamate 5-phosphate + H+ + NADPH -> L-Glutamate 5-semialdehyde + NADP+ + Phosphate  (cytosol)
   Genes: k141_48_115

8. L-glutamate 5-semialdehyde dehydratase (spontaneous)
   L-Glutamate 5-semialdehyde -> 1-Pyrroline-5-carboxylate + H2O + H+  (cytosol)
   Genes: none (spontaneous)

9. Pyrroline-5-carboxylate reductase, EC 1.5.1.2
   1-Pyrroline-5-carboxylate + 2 H+ + NADPH -> NADP+ + L-Proline  (cytosol)
   Genes: k141_51_352

10. Pyrroline-5-carboxylate reductase(nadh), EC 1.5.1.2, 1.5.99.8
   1-Pyrroline-5-carboxylate + 2 H+ + NADH -> NAD+ + L-Proline  (cytosol)
   Genes: k141_51_352

11. Ornithine transaminase, EC 2.6.1.13
   2-Oxoglutarate + Ornithine <-> L-Glutamate 5-semialdehyde + L-Glutamate  (cytosol)
   Genes: k141_48_148

12. Glutamate 5 semialdehyde dehydrogenase, EC 1.2.1.41
   L-Glutamate 5-phosphate + H+ + NADH -> L-Glutamate 5-semialdehyde + NAD+ + Phosphate  (cytosol)
   Genes: k141_48_115

13. Succinate-semialdehyde dehydrogenase (NAD), EC 1.2.1.16, 1.2.1.24
   H2O + NAD+ + Succinic semialdehyde -> 2 H+ + NADH + Succinate  (cytosol)
   Genes: k141_51_63

14. Succinate-semialdehyde dehydrogenase (NADP), EC 1.2.1.16, 1.2.1.79
   H2O + NADP+ + Succinic semialdehyde -> 2 H+ + NADPH + Succinate  (cytosol)
   Genes: k141_51_63

15. Acetylornithine deacetylase, EC 3.5.1.14, 3.5.1.16
   N2-Acetyl-L-ornithine + H2O -> Acetate + Ornithine  (cytosol)
   Genes: k141_24_122 or k141_48_150

16. Ornithine carbamoyltransferase, EC 2.1.3.3
   Carbamoyl phosphate + Ornithine <-> L-Citrulline + H+ + Phosphate  (cytosol)
   Genes: k141_48_147

17. Argininosuccinate synthase, EC 6.3.4.5
   L-Aspartate + ATP + L-Citrulline -> AMP + N(omega)-(L-Arginino)succinate + H+ + Diphosphate  (cytosol)
   Genes: k141_48_144 or k141_48_145

18. Argininosuccinate lyase, EC 4.3.2.1
   N(omega)-(L-Arginino)succinate <-> L-Arginine + Fumarate  (cytosol)
   Genes: k141_48_144 or k141_51_299

19. L Arginine pyruvate transaminase, EC 2.6.1.84
   L-Arginine + Pyruvate <-> 2-Oxoarginine + L-Alanine  (cytosol)
   Genes: k141_42_12

20. Adenosylmethionine decarboxylase, EC 4.1.1.50
   S-Adenosyl-L-methionine + H+ -> S-Adenosylmethioninamine + CO2  (cytosol)

21. Spermidine synthase, EC 2.5.1.16
   S-Adenosylmethioninamine + Putrescine -> 5-Methylthioadenosine + H+ + Spermidine  (cytosol)

22. Methylthioadenosine nucleosidase, EC 3.2.2.16, 3.2.2.9
   5-Methylthioadenosine + H2O -> 5-Methylthio-D-ribose + Adenine  (cytosol)
   Genes: k141_51_20

23. 5-methylthioribose kinase, EC 2.7.1.100
   5-Methylthio-D-ribose + ATP -> 5-Methylthio-5-deoxy-D-ribose 1-phosphate + ADP + H+  (cytosol)

24. 5-methylthioribose-1-phosphate isomerase, EC 5.3.1.23
   5-Methylthio-5-deoxy-D-ribose 1-phosphate <-> 5-Methylthio-5-deoxy-D-ribulose 1-phosphate  (cytosol)

25. Carbamoyl-phosphate synthase (glutamine-hydrolysing), EC 6.3.5.5
   2 ATP + L-Glutamine + H2O + Bicarbonate -> 2 ADP + Carbamoyl phosphate + L-Glutamate + 2 H+ + Phosphate  (cytosol)
   Genes: k141_51_279 or k141_51_280 or k141_53_110 or (k141_42_44 and k141_51_280) or (k141_51_279 and k141_51_280)

26. L erythro 4 Hydroxyglutamate2 oxoglutarate aminotransferase, EC 2.6.1.23
   2-Oxoglutarate + L erythro 4 Hydroxyglutamate -> 4 Hydroxy 2 oxoglutarate + L-Glutamate  (cytosol)
   Genes: k141_42_12

27. L hydroxyproline reductase  NADP, EC 1.5.1.12, 1.5.1.2
   L 1 Pyrroline 3 hydroxy 5 carboxylate + 2 H+ + NADPH <-> Trans 4 Hydroxy L proline + NADP+  (cytosol)
   Genes: k141_51_352

28. Trans-4-Hydroxy-L-proline:NAD+ 5-oxidoreductase Arginine and proline metabolism EC:1.5.1.2, EC 1.5.1.12
   Trans 4 Hydroxy L proline + NAD+ <-> L 1 Pyrroline 3 hydroxy 5 carboxylate + 2 H+ + NADH  (cytosol)
   Genes: k141_51_352

29. L-1-pyrroline-3-hydroxy-5-carboxylate dehydrogenase, EC 1.2.1.88, 1.5.1.12
   L 1 Pyrroline 3 hydroxy 5 carboxylate + 2 H2O + NAD+ -> L erythro 4 Hydroxyglutamate + H+ + NADH  (cytosol)

Genes: k141_48_148, k141_48_149, k141_48_150, k141_24_122, k141_48_151, k141_48_144, k141_51_299, k141_48_145, k141_42_12, k141_51_279, k141_51_280, k141_53_110, k141_42_44, k141_48_115, k141_42_13, k141_51_352, k141_51_20, k141_48_147, k141_51_63

Subsystem: Arginine and proline metabolism